Cardiolipin Biosynthesis CL(i-12:0/i-19:0/i-20:0/i-21:0) (SMP0053591, PW054499)

Organism: Homo sapiens
Category: Disease

Reactions:
1. NADH + Dihydroxyacetone phosphate + Hydrogen Ion => NAD + Glycerol 3-phosphate; enzyme: Glycerol-3-phosphate dehydrogenase [NAD(+)], cytoplasmic (GPD1)
2. Isododecanoyl-CoA + Glycerol 3-phosphate => Coenzyme A + LPA(i-12:0/0:0); enzyme: Glycerol-3-phosphate acyltransferase 1, mitochondrial (GPAM)
3. LPA(i-12:0/0:0) + Isononadecanoyl-CoA => Coenzyme A + PA(i-12:0/i-19:0); enzyme: 1-acyl-sn-glycerol-3-phosphate acyltransferase epsilon (AGPAT5)
4. Cytidine triphosphate + PA(i-12:0/i-19:0) => CDP-DG(i-12:0/i-19:0) + Pyrophosphate; enzyme: Phosphatidate cytidylyltransferase 2 (CDS2); EC 2.7.7.41
5. CDP-DG(i-12:0/i-19:0) + Glycerol 3-phosphate => Cytidine monophosphate + PGP(i-12:0/i-19:0); enzyme: CDP-diacylglycerol--glycerol-3-phosphate 3-phosphatidyltransferase, mitochondrial (PGS1); EC 2.7.8.5
6. Water + PGP(i-12:0/i-19:0) => PG(i-12:0/i-19:0) + Phosphate; enzyme: Phosphatidylglycerophosphatase and protein-tyrosine phosphatase 1 (PTPMT1)
7. CDP-DG(i-20:0/i-21:0) + PG(i-12:0/i-19:0) => Cytidine monophosphate + CL(i-12:0/i-19:0/i-20:0/i-21:0); enzyme: Cardiolipin synthase (CRLS1)

Linked pathways:
Glycolysis via Dihydroxyacetone phosphate

Proteins:
Phosphatidate cytidylyltransferase 2 (CDS2, O95674); Cardiolipin synthase (CRLS1, Q9UJA2); CDP-diacylglycerol--glycerol-3-phosphate 3-phosphatidyltransferase, mitochondrial (PGS1, Q32NB8); Glycerol-3-phosphate acyltransferase 1, mitochondrial (GPAM, Q9HCL2); Glycerol-3-phosphate dehydrogenase [NAD(+)], cytoplasmic (GPD1, P21695); Phosphatidylglycerophosphatase and protein-tyrosine phosphatase 1 (PTPMT1, Q8WUK0); 1-acyl-sn-glycerol-3-phosphate acyltransferase epsilon (AGPAT5, Q9NUQ2)

Metabolites:
CDP-DG(i-12:0/i-19:0); CDP-DG(i-20:0/i-21:0); CL(i-12:0/i-19:0/i-20:0/i-21:0); Coenzyme A; Cytidine monophosphate; Cytidine triphosphate; Dihydroxyacetone phosphate; Glycerol 3-phosphate; Hydrogen Ion; Isododecanoyl-CoA; Isononadecanoyl-CoA; LPA(i-12:0/0:0); NAD; NADH; PA(i-12:0/i-19:0); PG(i-12:0/i-19:0); PGP(i-12:0/i-19:0); Phosphate; Pyrophosphate; Water

Summary:
Cardiolipin (CL) is an important component of the inner mitochondrial membrane where it constitutes about 20% of the total lipid composition. It is essential for the optimal function of numerous enzymes that are involved in mitochondrial energy metabolism. (Wikipedia) Cardiolipin biosynthesis occurs mainly in the mitochondria, but there also exists an alternative synthesis route for CDP-diacylglycerol that takes place in the endoplasmic reticulum. This second route may supplement this pathway. All membrane-localized enzymes are coloured dark green in the image. First, dihydroxyacetone phosphate (or glycerone phosphate) from glycolysis is used by the cytosolic enzyme glycerol-3-phosphate dehydrogenase [NAD(+)] to synthesize sn-glycerol 3-phosphate. Second, the mitochondrial outer membrane enzyme glycerol-3-phosphate acyltransferase esterifies an acyl-group to the sn-1 position of sn-glycerol 3-phosphate to form 1-acyl-sn-glycerol 3-phosphate (lysophosphatidic acid or LPA). Third, the enzyme 1-acyl-sn-glycerol-3-phosphate acyltransferase converts LPA into phosphatidic acid (PA or 1,2-diacyl-sn-glycerol 3-phosphate) by esterifying an acyl-group to the sn-2 position of the glycerol backbone. PA is then transferred to the inner mitochondrial membrane to continue cardiolipin synthesis. Fourth, magnesium-dependent phosphatidate cytidylyltransferase catalyzes the conversion of PA into CDP-diacylglycerol. Fifth, CDP-diacylglycerol--glycerol-3-phosphate 3-phosphatidyltransferase synthesizes phosphatidylglycerophosphate (PGP). Sixth, phosphatidylglycerophosphatase and protein-tyrosine phosphatase dephosphorylates PGP to form phosphatidylglycerol (PG). Last, cardiolipin synthase catalyzes the synthesis of cardiolipin by transferring a phosphatidyl group from a second CDP-diacylglycerol to PG. It requires a divalent metal cation cofactor. Newly synthesized cardiolipins undergo remodeling, a process carried out by the enzyme tafazzin. A mutated tafazzin gene disrupts this post-synthetic remodeling and causes Barth syndrome (BTHS), an X-linked human disease (PMID: 16973164). BTHS patients seem to lack acyl specificity and consequently, many potential cardiolipin species can exist (PMID: 16226238).

References:
PMID 16678169, PMID 21173190, PMID 22409430, PMID 18238778, PMID 16460752, PMID 24549054, PMID 7772607, PMID 14702039, PMID 17974005